Cardiolipin Biosynthesis CL(i-15:0/18:0/i-19:0/a-21:0) (SMP0320810, PW326480)

Organism: Mus musculus
Category: Metabolite Pathway / Metabolic
Propagated by homology from PW242207

Summary
Cardiolipin (CL) is an important component of the inner mitochondrial membrane where it constitutes about 20% of the total lipid composition. It is essential for the optimal function of numerous enzymes that are involved in mitochondrial energy metabolism (Wikipedia). Cardiolipin biosynthesis occurs mainly in the mitochondria, but there also exists an alternative synthesis route for CDP-diacylglycerol that takes place in the endoplasmic reticulum. This second route may supplement this pathway. All membrane-localized enzymes are coloured dark green in the image. First, dihydroxyacetone phosphate (or glycerone phosphate) from glycolysis is used by the cytosolic enzyme glycerol-3-phosphate dehydrogenase [NAD(+)] to synthesize sn-glycerol 3-phosphate. Second, the mitochondrial outer membrane enzyme glycerol-3-phosphate acyltransferase esterifies an acyl-group to the sn-1 position of sn-glycerol 3-phosphate to form 1-acyl-sn-glycerol 3-phosphate (lysophosphatidic acid or LPA). Third, the enzyme 1-acyl-sn-glycerol-3-phosphate acyltransferase converts LPA into phosphatidic acid (PA or 1,2-diacyl-sn-glycerol 3-phosphate) by esterifying an acyl-group to the sn-2 position of the glycerol backbone. PA is then transferred to the inner mitochondrial membrane to continue cardiolipin synthesis. Fourth, magnesium-dependent phosphatidate cytidylyltransferase catalyzes the conversion of PA into CDP-diacylglycerol. Fifth, CDP-diacylglycerol--glycerol-3-phosphate 3-phosphatidyltransferase synthesizes phosphatidylglycerophosphate (PGP). Sixth, phosphatidylglycerophosphatase and protein-tyrosine phosphatase dephosphorylates PGP to form phosphatidylglycerol (PG). Last, cardiolipin synthase catalyzes the synthesis of cardiolipin by transferring a phosphatidyl group from a second CDP-diacylglycerol to PG. It requires a divalent metal cation cofactor.

Proteins
Glycerol-3-phosphate dehydrogenase [NAD(+)], cytoplasmic (Gpd1, P13707); Glycerol-3-phosphate dehydrogenase [NAD(+)], cytoplasmic (Gpd1, Q5DTS5); 1-Acyl-sn-glycerol-3-phosphate acyltransferase epsilon (Agpat5, Q9D1E8); 1-acyl-sn-glycerol-3-phosphate acyltransferase epsilon (Agpat5, Q8CGN6); Phosphatidate cytidylyltransferase 2 (Cds2, Q99L43); Phosphatidate cytidylyltransferase 2 (Cds2, Q6NSU1); CDP-diacylglycerol--glycerol-3-phosphate 3-phosphatidyltransferase, mitochondrial (Pgs1, Q8BHF7); CDP-diacylglycerol--glycerol-3-phosphate 3-phosphatidyltransferase, mitochondrial (Pgs1, Q8R4R7); Phosphatidylglycerophosphatase and protein-tyrosine phosphatase 1 (Ptpmt1, Q66GT5); Phosphatidylglycerophosphatase and protein-tyrosine phosphatase 1 (Ptpmt1, Q9D622); Glycerol-3-phosphate acyltransferase; Cardiolipin synthase

Genes in the diagram
Gpam, Crls1

Metabolites
CDP-DG(i-19:0/a-21:0); Coenzyme A; Cytidine monophosphate; Cytidine triphosphate; Dihydroxyacetone phosphate; Glycerol 3-phosphate; Hydrogen Ion; Isopentadecanoyl-CoA; LysoPA(i-15:0/0:0); NAD; NADH; PA(i-15:0/18:0); PG(16:0/16:0); Phosphate; Pyrophosphate; Stearoyl-CoA; Water

Reactions among these elements
1. Dihydroxyacetone phosphate + NADH => Glycerol 3-phosphate + NAD; catalyst: Glycerol-3-phosphate dehydrogenase [NAD(+)], cytoplasmic (Gpd1)
2. Isopentadecanoyl-CoA + Glycerol 3-phosphate => Coenzyme A + LysoPA(i-15:0/0:0); catalyst: Glycerol-3-phosphate acyltransferase

References
PMID 3027100, PMID 3755721, PMID 3015943, PMID 1721057, PMID 16682971, PMID 16141072